553174.6 (emmamglass/Bacterial_Pathogens_GENRE_Database): Pentose and glucuronate interconversions
Organism: Prevotella melaninogenica ATCC 25845
3 reactions and 3 genes.
The model file names no subsystems; reactions are grouped by the subsystem or pathway that their identifiers have in BiGG, VMH, KEGG or MetaCyc, so a group may be only a fragment of its pathway.
The model names genes by KEGG entries, such as pmz:HMPREF0659_A5242. These are probably homologs, not this organism's own genes.

- Ribitol 5-phosphate + CTP <-> CDP-ribitol + PPi in the cytosol. CTP:D-ribitol-5-phosphate cytidylyltransferase (EC 2.7.7.40), encoded by pmz:HMPREF0659_A5242.
- L-ribulose-5-phosphate <-> D-Xylulose5-phosphate in the cytosol. L-ribulose-5-phosphate 4-epimerase (EC 5.1.3.4), encoded by myr:MYRA21_3191.
- Pectin + H2O <-> Methanol + Pectate in the cytosol. Pectin pectylhydrolase (EC 3.1.1.11), encoded by gfl:GRFL_2180.